Valine, leucine and isoleucine biosynthesis - Streptococcus gallolyticus subsp. gallolyticus ATCC 43143
KEGG pathway sgt00290
Organism: Streptococcus gallolyticus subsp. gallolyticus ATCC 43143 (Prokaryotes > Bacteria > Bacilli > Streptococcus)
Derived from the reference map by orthology, which does not show that the pathway is active here.
Class: Metabolism > Amino acid metabolism

Valine/isoleucine biosynthesis, pyruvate => valine / 2-oxobutanoate => isoleucine (module M00019, complete in this genome)
(1) Pyruvate => (S)-2-Acetolactate. (S)-2-Acetolactate + CO2 <=> 2 Pyruvate (R00226, EC 2.2.1.6). Catalysed by acetolactate synthase I/II/III large subunit: ilvB (SGGB_0333), alsS (SGGB_0825); acetolactate synthase I/III small subunit: ilvH (SGGB_0334).
(2) (S)-2-Acetolactate <=> 3-Hydroxy-3-methyl-2-oxobutanoic acid (R05071, EC 1.1.1.86). Catalysed by ketol-acid reductoisomerase: ilvC (SGGB_0335).
(3) 3-Hydroxy-3-methyl-2-oxobutanoic acid <=> (R)-2,3-Dihydroxy-3-methylbutanoate. (R)-2,3-Dihydroxy-3-methylbutanoate + NADP+ <=> 3-Hydroxy-3-methyl-2-oxobutanoic acid + NADPH + H+ (R04440, EC 1.1.1.86). Catalysed by ketol-acid reductoisomerase: ilvC.
Alternative to steps 2-3: (S)-2-Acetolactate => (R)-2,3-Dihydroxy-3-methylbutanoate. (R)-2,3-Dihydroxy-3-methylbutanoate + NADP+ <=> (S)-2-Acetolactate + NADPH + H+ (R04439, EC 1.1.1.86). Catalysed by ketol-acid reductoisomerase: ilvC.
(4) (R)-2,3-Dihydroxy-3-methylbutanoate => 3-Methyl-2-oxobutanoic acid. (R)-2,3-Dihydroxy-3-methylbutanoate <=> 3-Methyl-2-oxobutanoic acid + H2O (R04441, EC 4.2.1.9). Catalysed by dihydroxy-acid dehydratase: ilvD (SGGB_0332).
(5) 3-Methyl-2-oxobutanoic acid => L-Valine. L-Valine + 2-Oxoglutarate <=> 3-Methyl-2-oxobutanoic acid + L-Glutamate (R01214, EC 2.6.1.42). Catalysed by branched-chain amino acid aminotransferase: ilvE (SGGB_0967).
(6) New starting compound: 2-Oxobutanoate => (S)-2-Aceto-2-hydroxybutanoate. Pyruvate + 2-Oxobutanoate <=> (S)-2-Aceto-2-hydroxybutanoate + CO2 (R08648, EC 2.2.1.6). Catalysed by acetolactate synthase I/II/III large subunit: ilvB, alsS; acetolactate synthase I/III small subunit: ilvH.
(7) (S)-2-Aceto-2-hydroxybutanoate <=> (R)-3-Hydroxy-3-methyl-2-oxopentanoate (R05069, EC 1.1.1.86). Catalysed by ketol-acid reductoisomerase: ilvC.
(8) (R)-3-Hydroxy-3-methyl-2-oxopentanoate <=> (R)-2,3-Dihydroxy-3-methylpentanoate. (R)-2,3-Dihydroxy-3-methylpentanoate + NADP+ <=> (R)-3-Hydroxy-3-methyl-2-oxopentanoate + NADPH + H+ (R05068, EC 1.1.1.86). Catalysed by ketol-acid reductoisomerase: ilvC.
(9) (R)-2,3-Dihydroxy-3-methylpentanoate => (S)-3-Methyl-2-oxopentanoic acid. (R)-2,3-Dihydroxy-3-methylpentanoate <=> (S)-3-Methyl-2-oxopentanoic acid + H2O (R05070, EC 4.2.1.9). Catalysed by dihydroxy-acid dehydratase: ilvD.
(10) (S)-3-Methyl-2-oxopentanoic acid => L-Isoleucine. L-Isoleucine + 2-Oxoglutarate <=> (S)-3-Methyl-2-oxopentanoic acid + L-Glutamate (R02199, EC 2.6.1.42). Catalysed by branched-chain amino acid aminotransferase: ilvE.

Leucine biosynthesis, 2-oxoisovalerate => 2-oxoisocaproate (module M00432, complete in this genome)
(1) 3-Methyl-2-oxobutanoic acid + Acetyl-CoA => alpha-Isopropylmalate. alpha-Isopropylmalate + CoA <=> Acetyl-CoA + 3-Methyl-2-oxobutanoic acid + H2O (R01213, EC 2.3.3.13). Catalysed by 2-isopropylmalate synthase: leuA (SGGB_0741).
(2) alpha-Isopropylmalate <=> (2R,3S)-3-Isopropylmalate. alpha-Isopropylmalate <=> 2-Isopropylmaleate + H2O (R03968, EC 4.2.1.33). Catalysed by 3-isopropylmalate/(R)-2-methylmalate dehydratase large subunit: leuC (SGGB_0744); 3-isopropylmalate/(R)-2-methylmalate dehydratase small subunit: leuD (SGGB_0745). Then: (2R,3S)-3-Isopropylmalate <=> 2-Isopropylmaleate + H2O (R04001, EC 4.2.1.33). Catalysed by 3-isopropylmalate/(R)-2-methylmalate dehydratase large subunit: leuC; 3-isopropylmalate/(R)-2-methylmalate dehydratase small subunit: leuD.
(3) (2R,3S)-3-Isopropylmalate => 4-Methyl-2-oxopentanoate. (2R,3S)-3-Isopropylmalate + NAD+ <=> (2S)-2-Isopropyl-3-oxosuccinate + NADH + H+ (R04426, EC 1.1.1.85). Catalysed by 3-isopropylmalate dehydrogenase: leuB (SGGB_0742). Then: 4-Methyl-2-oxopentanoate + CO2 <=> (2S)-2-Isopropyl-3-oxosuccinate (R01652). Non-enzymatic.

Isoleucine biosynthesis, pyruvate => 2-oxobutanoate (module M00535, partly present)
(1) Pyruvate => (R)-2-Methylmalate. Reaction R07399. No gene is listed for this step.
(2) (R)-2-Methylmalate => 2-Methylmaleate. (R)-2-Methylmalate <=> 2-Methylmaleate + H2O (R03896, EC 4.2.1.35). Catalysed by 3-isopropylmalate/(R)-2-methylmalate dehydratase large subunit: leuC; 3-isopropylmalate/(R)-2-methylmalate dehydratase small subunit: leuD.
(3) 2-Methylmaleate => D-erythro-3-Methylmalate. 2-Methylmaleate + H2O <=> D-erythro-3-Methylmalate (R03898, EC 4.2.1.35). Catalysed by 3-isopropylmalate/(R)-2-methylmalate dehydratase large subunit: leuC; 3-isopropylmalate/(R)-2-methylmalate dehydratase small subunit: leuD.
(4) D-erythro-3-Methylmalate => 2-Oxobutanoate. 2-Oxobutanoate + CO2 + NADH + H+ <=> D-erythro-3-Methylmalate + NAD+ (R00994, EC 1.1.1.85). Catalysed by 3-isopropylmalate dehydrogenase: leuB.

Further reactions
L-Threonine => 2-Oxobutanoate. L-Threonine <=> 2-Oxobutanoate + Ammonia (R00996, EC 4.3.1.19). Catalysed by threonine dehydratase: ilvA (SGGB_0336).
3-Methyl-2-oxobutanoic acid <=> L-Valine. L-Valine + Pyruvate <=> 3-Methyl-2-oxobutanoic acid + L-Alanine (R01215, EC 2.6.1.66). Catalysed by alanine-synthesizing transaminase: SGGB_1861.
L-Leucine <=> 4-Methyl-2-oxopentanoate. L-Leucine + 2-Oxoglutarate <=> 4-Methyl-2-oxopentanoate + L-Glutamate (R01090, EC 2.6.1.42). Catalysed by branched-chain amino acid aminotransferase: ilvE.

Modules complete in this genome
Valine/isoleucine biosynthesis, pyruvate => valine / 2-oxobutanoate => isoleucine (M00019)
Isoleucine biosynthesis, threonine => 2-oxobutanoate => isoleucine (M00570)
Leucine biosynthesis, 2-oxoisovalerate => 2-oxoisocaproate (M00432)
